One subsystem of FNEF8-bin_25_2_model_KBase_model (celawson87/reverseEcology), a genome-scale metabolic model of an organism or community that the file does not name: 6 reactions and 3 genes.
The model file names no subsystems; reactions are grouped by the subsystem or pathway that their identifiers have in BiGG, VMH, KEGG or MetaCyc, so a group may be only a fragment of its pathway.

1. chenodeoxycholoyltaurine amidohydrolase, EC 3.5.1.24, 3.5.1.74
   H2O + Taurochenodeoxycholate ⇌ Taurine + Chenodiol  (cytosol_0)
   Genes: FNEF8-bin_25_2.CDS.10010

2. Taurocholate amidohydrolase, EC 3.5.1.24
   H2O + Taurocholate ⇌ Taurine + Cholate  (cytosol_0)
   Genes: FNEF8-bin_25_2.CDS.10010

3. Glycocholate amidohydrolase, EC 3.5.1.24
   H2O + Glycocholate ⇌ Glycine + Cholate  (cytosol_0)
   Genes: FNEF8-bin_25_2.CDS.10010

4. Glycochenodeoxycholate amidohydrolase, EC 3.5.1.24
   H2O + Glycochenodeoxycholate ⇌ Glycine + Chenodiol  (cytosol_0)
   Genes: FNEF8-bin_25_2.CDS.10010

5. 3alpha 7alpha 12alpha 24 tetrahydroxy 5beta cholestanoyl CoA NAD oxidoreductase, EC 1.1.1.35
   NAD + 3alpha,7alpha,12alpha,24-Tetrahydroxy-5beta-cholestanoyl-CoA ⇌ NADH + H+ + 3alpha,7alpha,12alpha-Trihydroxy-5beta-24-oxocholestanoyl-CoA  (cytosol_0)
   Genes: FNEF8-bin_25_2.CDS.8623 or FNEF8-bin_25_2.CDS.8783

6. 3alpha 7alpha 24 trihydroxy 5beta cholestanoyl CoA NAD oxidoreductase, EC 1.1.1.35
   NAD + 3alpha,7alpha,24-Trihydroxy-5beta-cholestanoyl-CoA ⇌ NADH + H+ + 3alpha,7alpha-Dihydroxy-5beta-24-oxocholestanoyl-CoA  (cytosol_0)
   Genes: FNEF8-bin_25_2.CDS.8623 or FNEF8-bin_25_2.CDS.8783

Genes: FNEF8-bin_25_2.CDS.10010, FNEF8-bin_25_2.CDS.8623, FNEF8-bin_25_2.CDS.8783

Subsystem: Primary bile acid biosynthesis